Path2Models BMID000000142831: Fatty acid degradation
Organism: Providencia stuartii (strain MRSN 2154)
33 reactions and 13 genes.
The model assigns no subsystems; reactions are grouped by the KEGG pathway of their KEGG reaction, so a group may be only a fragment of its pathway. Arrows are two-way because the pipeline did not curate directions.

- H(+) + palmitoyl-CoA + FAD ⇌ H(+) + FADH2 + (E)-hexadec-2-enoyl-CoA in the intracellular. Palmitoyl-CoA:oxygen 2-oxidoreductase (EC 1.3.3.6, 1.3.8.7, 1.3.8.8, 1.3.8.9, 1.3.99.-, 1.3.99.13, 1.3.99.3), encoded by S70_05995.
- H2O + (E)-hexadec-2-enoyl-CoA ⇌ (S)-3-hydroxypalmitoyl-CoA in the intracellular. (S)-3-Hydroxyhexadecanoyl-CoA hydro-lyase (EC 4.2.1.17, 4.2.1.74), encoded by S70_02675 or S70_07695 or S70_09360.
- H(+) + NADH(2-) + 3-oxopalmitoyl-CoA(4-) ⇌ NAD(+) + (S)-3-hydroxypalmitoyl-CoA in the intracellular. (S)-3-Hydroxyhexadecanoyl-CoA:NAD+ oxidoreductase (EC 1.1.1.211, 1.1.1.35), encoded by S70_02675 or S70_07695.
- H(+) + NADH(2-) + acetoacetyl-CoA(4-) ⇌ (S)-3-hydroxybutanoyl-CoA(4-) + NAD(+) in the intracellular. (S)-3-Hydroxybutanoyl-CoA:NAD+ oxidoreductase (EC 1.1.1.157, 1.1.1.211, 1.1.1.35), encoded by S70_02675 or S70_07695 or S70_09370.
- H2O + crotonoyl-CoA(4-) ⇌ (S)-3-hydroxybutanoyl-CoA(4-) in the intracellular. (S)-3-Hydroxybutanoyl-CoA hydro-lyase (EC 4.2.1.-, 4.2.1.116, 4.2.1.17, 4.2.1.55), encoded by S70_02675 or S70_07695 or S70_09360.
- (R)-3-hydroxybutanoyl-CoA(4-) ⇌ (S)-3-hydroxybutanoyl-CoA(4-) in the intracellular. (S)-3-Hydroxybutanoyl-CoA 3-epimerase (EC 5.1.2.3), encoded by S70_02675 or S70_07695.
- H(+) + NADH(2-) + 3-oxohexanoyl-CoA ⇌ (S)-3-hydroxyhexanoyl-CoA + NAD(+) in the intracellular. (S)-hydroxyhexanoyl-CoA:NAD+ oxidoreductase (EC 1.1.1.211, 1.1.1.35), encoded by S70_02675 or S70_07695.
- H2O + trans-hex-2-enoyl-CoA ⇌ (S)-3-hydroxyhexanoyl-CoA in the intracellular. (S)-Hydroxyhexanoyl-CoA hydro-lyase (EC 4.2.1.-, 4.2.1.17, 4.2.1.74), encoded by S70_02675 or S70_07695 or S70_09360.
- H(+) + NADH(2-) + 3-oxooctanoyl-CoA ⇌ (S)-3-hydroxyoctanoyl-CoA + NAD(+) in the intracellular. (S)-hydroxyoctanoyl-CoA:NAD+ oxidoreductase (EC 1.1.1.211, 1.1.1.35), encoded by S70_02675 or S70_07695.
- H2O + trans-oct-2-enoyl-CoA ⇌ (S)-3-hydroxyoctanoyl-CoA in the intracellular. (S)-Hydroxyoctanoyl-CoA hydro-lyase (EC 4.2.1.17, 4.2.1.74), encoded by S70_02675 or S70_07695 or S70_09360.
- H(+) + NADH(2-) + 3-oxodecanoyl-CoA ⇌ (S)-3-hydroxydecanoyl-CoA + NAD(+) in the intracellular. (S)-hydroxydecanoyl-CoA:NAD+ oxidoreductase (EC 1.1.1.211, 1.1.1.35), encoded by S70_02675 or S70_07695.
- H2O + trans-dec-2-enoyl-CoA ⇌ (S)-3-hydroxydecanoyl-CoA in the intracellular. (S)-Hydroxydecanoyl-CoA hydro-lyase (EC 4.2.1.17, 4.2.1.74), encoded by S70_02675 or S70_07695 or S70_09360.
- H(+) + NADH(2-) + 3-oxolauroyl-CoA ⇌ (S)-3-hydroxylauroyl-CoA + NAD(+) in the intracellular. (S)-3-hydroxydodecanoyl-CoA:NAD+ oxidoreductase (EC 1.1.1.211, 1.1.1.35), encoded by S70_02675 or S70_07695.
- H2O + trans-dodec-2-enoyl-CoA(4-) ⇌ (S)-3-hydroxylauroyl-CoA in the intracellular. (S)-3-Hydroxydodecanoyl-CoA hydro-lyase (EC 4.2.1.17, 4.2.1.74), encoded by S70_02675 or S70_07695 or S70_09360.
- H(+) + NADH(2-) + aldehyde ⇌ NAD(+) + a primary alcohol in the intracellular. primary_alcohol:NAD+ oxidoreductase (EC 1.1.1.1, 1.1.1.71), encoded by S70_00650 or S70_20825.
- H(+) + NADH(2-) + 3-oxotetradecanoyl-CoA ⇌ (S)-3-hydroxytetradecanoyl-CoA + NAD(+) in the intracellular. (S)-3-Hydroxytetradecanoyl-CoA:NAD+ oxidoreductase (EC 1.1.1.211, 1.1.1.35), encoded by S70_02675 or S70_07695.
- H2O + trans-tetradec-2-enoyl-CoA ⇌ (S)-3-hydroxytetradecanoyl-CoA in the intracellular. (S)-3-Hydroxytetradecanoyl-CoA hydro-lyase (EC 4.2.1.17, 4.2.1.74), encoded by S70_02675 or S70_07695 or S70_09360.
- H(+) + 2 a reduced rubredoxin + NAD(+) ⇌ NADH(2-) + 2 an oxidized rubredoxin in the intracellular. rubredoxin:NAD+ oxidoreductase (EC 1.18.1.1, 1.18.1.3, 1.18.1.4), encoded by S70_19015.
- H(+) + FADH2 + trans-dec-2-enoyl-CoA ⇌ H(+) + decanoyl-CoA + FAD in the intracellular. Decanoyl-CoA:(acceptor) 2,3-oxidoreductase (EC 1.3.3.6, 1.3.8.7, 1.3.8.8, 1.3.99.-, 1.3.99.13, 1.3.99.3), encoded by S70_05995.
- CoA + 3-oxolauroyl-CoA ⇌ acetyl-CoA(4-) + decanoyl-CoA in the intracellular. Decanoyl-CoA:acetyl-CoA C-acyltransferase (EC 2.3.1.155, 2.3.1.16, 2.3.1.9), encoded by S70_02680 or S70_07700.
- CoA + 3-oxohexanoyl-CoA ⇌ acetyl-CoA(4-) + butanoyl-CoA in the intracellular. butanoyl-CoA:acetyl-CoA C-butanoyltransferase (EC 2.3.1.155, 2.3.1.16, 2.3.1.9), encoded by S70_02680 or S70_07700.
- CoA + 3-oxooctanoyl-CoA ⇌ acetyl-CoA(4-) + hexanoyl-CoA in the intracellular. Hexanoyl-CoA:acetyl-CoA C-acyltransferase (EC 2.3.1.155, 2.3.1.16, 2.3.1.9), encoded by S70_02680 or S70_07700.
- CoA + 3-oxodecanoyl-CoA ⇌ acetyl-CoA(4-) + octanoyl-CoA(4-) in the intracellular. Octanoyl-CoA:acetyl-CoA C-acyltransferase (EC 2.3.1.155, 2.3.1.16, 2.3.1.9), encoded by S70_02680 or S70_07700.
- CoA + 3-oxotetradecanoyl-CoA ⇌ acetyl-CoA(4-) + lauroyl-CoA(4-) in the intracellular. Lauroyl-CoA:acetyl-CoA C-acyltransferase (EC 2.3.1.155, 2.3.1.16, 2.3.1.9), encoded by S70_02680 or S70_07700.
- CoA + 3-oxopalmitoyl-CoA(4-) ⇌ acetyl-CoA(4-) + myristoyl-CoA(4-) in the intracellular. myristoyl-CoA:acetylCoA C-myristoyltransferase (EC 2.3.1.155, 2.3.1.16, 2.3.1.9), encoded by S70_02680 or S70_07700.
- H(+) + myristoyl-CoA(4-) + FAD ⇌ H(+) + FADH2 + trans-tetradec-2-enoyl-CoA in the intracellular. Tetradecanoyl-CoA:(acceptor) 2,3-oxidoreductase (EC 1.3.3.6, 1.3.8.7, 1.3.8.8, 1.3.8.9, 1.3.99.-, 1.3.99.13, 1.3.99.3), encoded by S70_05995.
- H(+) + lauroyl-CoA(4-) + FAD ⇌ H(+) + FADH2 + trans-dodec-2-enoyl-CoA(4-) in the intracellular. Lauroyl-CoA:(acceptor) 2,3-oxidoreductase (EC 1.3.3.6, 1.3.8.7, 1.3.8.8, 1.3.99.-, 1.3.99.13, 1.3.99.3), encoded by S70_05995.
- H(+) + octanoyl-CoA(4-) + FAD ⇌ H(+) + FADH2 + trans-oct-2-enoyl-CoA in the intracellular. Octanoyl-CoA:oxygen 2-oxidoreductase (EC 1.3.3.6, 1.3.8.7, 1.3.8.8, 1.3.99.-, 1.3.99.13, 1.3.99.3), encoded by S70_05995.
- H(+) + FADH2 + trans-hex-2-enoyl-CoA ⇌ H(+) + hexanoyl-CoA + FAD in the intracellular. Hexanoyl-CoA:(acceptor) 2,3-oxidoreductase (EC 1.3.3.6, 1.3.8.1, 1.3.8.7, 1.3.8.8, 1.3.99.-, 1.3.99.13, 1.3.99.2, 1.3.99.3), encoded by S70_05995.
- H(+) + crotonoyl-CoA(4-) + FADH2 ⇌ H(+) + butanoyl-CoA + FAD in the intracellular. Butanoyl-CoA:oxygen 2-oxidoreductase (EC 1.3.3.6, 1.3.8.1, 1.3.8.7, 1.3.99.-, 1.3.99.2, 1.3.99.3), encoded by S70_05995.
- ATP + oleate + holo-[acyl-carrier protein] ⇌ diphosphate(3-) + AMP + acyl-[acyl-carrier protein] in the intracellular. Long-chain-fatty-acid:[acyl-carrier-protein] ligase (AMP-forming) (EC 6.2.1.20), encoded by S70_05875.
- diphosphate(3-) + AMP + palmitoyl-CoA ⇌ palmitate + CoA + ATP in the intracellular. Palmitate:CoA ligase (AMP-forming) (EC 6.2.1.12, 6.2.1.3), encoded by S70_03930 or S70_20380.
- trans,cis-Lauro-2,6-dienoyl-CoA ⇌ cis,cis-3,6-Dodecadienoyl-CoA in the intracellular. cis,cis-3,6-Dodecadienoyl-CoA delta3-cis-delta2-trans-isomerase (EC 5.3.3.8), encoded by S70_02675 or S70_07695.